Urea cycle in Sarcina nov ERR1022421
Subsystem of AGORA2 Sarcina nov ERR1022421, a genome-scale metabolic model of Sarcina nov ERR1022421, version 2.01. It holds 6 reactions and 10 genes.

1. N-acetylglutamate synthase (ACGS), EC 2.3.1.1
   Acetyl-CoA + L-glutamate → N-acetyl-L-glutamate(2-) + CoA + H+  (cytosol)
   Genes: ERR1022421.contigs.RAST.CDS.5171 or ERR1022421.contigs.RAST.CDS.1024

2. Acetylornithine deacetylase, reversible (ACODAr), EC 3.5.1.14, 3.5.1.16
   N(2)-acetyl-L-ornithine + H2O ⇌ Acetate + Ornithine  (cytosol)
   Genes: ERR1022421.contigs.RAST.CDS.4807 or ERR1022421.contigs.RAST.CDS.2819

3. ornithine carbamoyltransferase (OCBT), EC 2.1.3.3
   Carbamoyl phosphate + Ornithine ⇌ L-citrulline + H+ + phosphate  (cytosol)
   Genes: ERR1022421.contigs.RAST.CDS.2820 or ERR1022421.contigs.RAST.CDS.1027 or ERR1022421.contigs.RAST.CDS.5174

4. N-acetyl-g-glutamyl-phosphate reductase (AGPR), EC 1.2.1.38
   2-acetamido-5-oxopentanoate + NADP+ + phosphate ⇌ N-acetyl-L-gamma-glutamyl phosphate(3-) + H+ + NADPH  (cytosol)
   Genes: ERR1022421.contigs.RAST.CDS.5170 or ERR1022421.contigs.RAST.CDS.1023

5. Arginase (ARGN), EC 3.5.3.1
   L-arginine + H2O → Ornithine + Urea  (cytosol)
   Genes: ERR1022421.contigs.RAST.CDS.1144

6. L-Glutamate 5-Semialdehyde Dehydratase (Spontaneous) (G5SADs)
   L-Glutamate 5-semialdehyde → 1-Pyrroline-5-carboxylate + H2O + H+  (cytosol)